# Metabolic pathways - Rouxiella badensis subsp. acadiensis (part 2 of 10)
KEGG pathway rbad01100
Organism: Rouxiella badensis subsp. acadiensis (Prokaryotes > Bacteria > Enterobacteria > Rouxiella)
Projected from a reference pathway through KEGG orthologs, so not all of it need apply to this organism.

De novo purine biosynthesis, PRPP + glutamine => IMP (module M00048, complete in this genome)
11) 1-(5'-Phosphoribosyl)-5-formamido-4-imidazolecarboxamide <=> IMP. IMP + H2O <=> 1-(5'-Phosphoribosyl)-5-formamido-4-imidazolecarboxamide (R01127, EC 3.5.4.10). Catalysed by phosphoribosylaminoimidazolecarboxamide formyltransferase / IMP cyclohydrolase: purH.

Pentose phosphate pathway (Pentose phosphate cycle) (module M00004, complete in this genome)
1) beta-D-Glucose 6-phosphate <=> D-Glucono-1,5-lactone 6-phosphate. beta-D-Glucose 6-phosphate + NADP+ <=> D-Glucono-1,5-lactone 6-phosphate + NADPH + H+ (R02736, EC 1.1.1.363, 1.1.1.49). Catalysed by glucose-6-phosphate 1-dehydrogenase: zwf (H2866_17730). Alternatively: beta-D-Glucose 6-phosphate + NAD+ <=> D-Glucono-1,5-lactone 6-phosphate + NADH + H+ (R10907, EC 1.1.1.363). Catalysed by glucose-6-phosphate 1-dehydrogenase: zwf.
2) D-Glucono-1,5-lactone 6-phosphate <=> 6-Phospho-D-gluconate. D-Glucono-1,5-lactone 6-phosphate + H2O <=> 6-Phospho-D-gluconate (R02035, EC 3.1.1.31). Catalysed by 6-phosphogluconolactonase: pgl (H2866_17735); 6-phosphogluconolactonase: H2866_00540, H2866_10125, pgl (H2866_13730).
3) 6-Phospho-D-gluconate <=> D-Ribulose 5-phosphate. 6-Phospho-D-gluconate + NADP+ <=> D-Ribulose 5-phosphate + CO2 + NADPH + H+ (R01528, EC 1.1.1.44). Catalysed by 6-phosphogluconate dehydrogenase: gndA (H2866_20920). Alternatively: 6-Phospho-D-gluconate + NAD+ <=> D-Ribulose 5-phosphate + CO2 + NADH + H+ (R10221, EC 1.1.1.343). Catalysed by 6-phosphogluconate dehydrogenase: gndA.
4) D-Ribulose 5-phosphate <=> D-Xylulose 5-phosphate (R01529, EC 5.1.3.1). Catalysed by ribulose-phosphate 3-epimerase: rpe (H2866_06795).
5) From the product of step 3: D-Ribulose 5-phosphate <=> D-Ribose 5-phosphate. D-Ribose 5-phosphate <=> D-Ribulose 5-phosphate (R01056, EC 5.3.1.6). Catalysed by ribose 5-phosphate isomerase A: rpiA (H2866_04670); ribose 5-phosphate isomerase B: rpiB (H2866_02245).
6) D-Ribose 5-phosphate + D-Xylulose 5-phosphate <=> Sedoheptulose 7-phosphate + D-Glyceraldehyde 3-phosphate. Sedoheptulose 7-phosphate + D-Glyceraldehyde 3-phosphate <=> D-Ribose 5-phosphate + D-Xylulose 5-phosphate (R01641, EC 2.2.1.1). Catalysed by transketolase: tkt (H2866_02255), tkt (H2866_04735), H2866_21065, H2866_21070.
7) Sedoheptulose 7-phosphate + D-Glyceraldehyde 3-phosphate <=> D-Erythrose 4-phosphate + D-Fructose 6-phosphate (R08575, EC 2.2.1.2). Catalysed by transaldolase: tal (H2866_02250), tal (H2866_10875).
8) D-Erythrose 4-phosphate + D-Xylulose 5-phosphate <=> D-Fructose 6-phosphate + D-Glyceraldehyde 3-phosphate. D-Fructose 6-phosphate + D-Glyceraldehyde 3-phosphate <=> D-Erythrose 4-phosphate + D-Xylulose 5-phosphate (R01067, EC 2.2.1.1). Catalysed by transketolase: tkt, H2866_21065, H2866_21070.
9) D-Fructose 6-phosphate <=> alpha-D-Glucose 6-phosphate. alpha-D-Glucose 6-phosphate <=> D-Fructose 6-phosphate (R13199, EC 5.3.1.9). Catalysed by glucose-6-phosphate isomerase: pgi (H2866_09630).
10) alpha-D-Glucose 6-phosphate <=> beta-D-Glucose 6-phosphate (R02739, EC 5.1.3.15, 5.3.1.9). Catalysed by glucose-6-phosphate 1-epimerase: H2866_18165; glucose-6-phosphate isomerase: pgi.

Valine/isoleucine biosynthesis, pyruvate => valine / 2-oxobutanoate => isoleucine (module M00019, complete in this genome)
1) Pyruvate <=> (S)-2-Acetolactate. (S)-2-Acetolactate + CO2 <=> 2 Pyruvate (R00226, EC 2.2.1.6). Catalysed by acetolactate synthase I/II/III large subunit: alsS (H2866_00145), H2866_08830, ilvI (H2866_11100); acetolactate synthase I/III small subunit: ilvN (H2866_11105); acetolactate synthase II small subunit: ilvM (H2866_08835).
2) (S)-2-Acetolactate <=> 3-Hydroxy-3-methyl-2-oxobutanoic acid (R05071, EC 1.1.1.86). Catalysed by ketol-acid reductoisomerase: ilvC (H2866_08865).
3) 3-Hydroxy-3-methyl-2-oxobutanoic acid => (R)-2,3-Dihydroxy-3-methylbutanoate. (R)-2,3-Dihydroxy-3-methylbutanoate + NADP+ <=> 3-Hydroxy-3-methyl-2-oxobutanoic acid + NADPH + H+ (R04440, EC 1.1.1.86). Catalysed by ketol-acid reductoisomerase: ilvC.
Alternative to steps 2-3: (S)-2-Acetolactate => (R)-2,3-Dihydroxy-3-methylbutanoate. (R)-2,3-Dihydroxy-3-methylbutanoate + NADP+ <=> (S)-2-Acetolactate + NADPH + H+ (R04439, EC 1.1.1.86). Catalysed by ketol-acid reductoisomerase: ilvC.
4) (R)-2,3-Dihydroxy-3-methylbutanoate <=> 3-Methyl-2-oxobutanoic acid. (R)-2,3-Dihydroxy-3-methylbutanoate <=> 3-Methyl-2-oxobutanoic acid + H2O (R04441, EC 4.2.1.9). Catalysed by dihydroxy-acid dehydratase: ilvD (H2866_08845), ilvD (H2866_18255).
5) 3-Methyl-2-oxobutanoic acid <=> L-Valine. L-Valine + 2-Oxoglutarate <=> 3-Methyl-2-oxobutanoic acid + L-Glutamate (R01214, EC 2.6.1.42). Catalysed by branched-chain amino acid aminotransferase: H2866_08840.
6) New starting compound: 2-Oxobutanoate <=> (S)-2-Aceto-2-hydroxybutanoate. Pyruvate + 2-Oxobutanoate <=> (S)-2-Aceto-2-hydroxybutanoate + CO2 (R08648, EC 2.2.1.6). Catalysed by acetolactate synthase I/II/III large subunit: alsS, H2866_08830, ilvI; acetolactate synthase I/III small subunit: ilvN; acetolactate synthase II small subunit: ilvM.
7) (S)-2-Aceto-2-hydroxybutanoate <=> (R)-3-Hydroxy-3-methyl-2-oxopentanoate (R05069, EC 1.1.1.86). Catalysed by ketol-acid reductoisomerase: ilvC.
8) (R)-3-Hydroxy-3-methyl-2-oxopentanoate => (R)-2,3-Dihydroxy-3-methylpentanoate. (R)-2,3-Dihydroxy-3-methylpentanoate + NADP+ <=> (R)-3-Hydroxy-3-methyl-2-oxopentanoate + NADPH + H+ (R05068, EC 1.1.1.86). Catalysed by ketol-acid reductoisomerase: ilvC.
9) (R)-2,3-Dihydroxy-3-methylpentanoate <=> (S)-3-Methyl-2-oxopentanoic acid. (R)-2,3-Dihydroxy-3-methylpentanoate <=> (S)-3-Methyl-2-oxopentanoic acid + H2O (R05070, EC 4.2.1.9). Catalysed by dihydroxy-acid dehydratase: ilvD.
10) (S)-3-Methyl-2-oxopentanoic acid <=> L-Isoleucine. L-Isoleucine + 2-Oxoglutarate <=> (S)-3-Methyl-2-oxopentanoic acid + L-Glutamate (R02199, EC 2.6.1.42). Catalysed by branched-chain amino acid aminotransferase: H2866_08840.

Methionine salvage pathway (module M00034, complete in this genome)
1) L-Methionine <=> S-Adenosyl-L-methionine. Orthophosphate + Diphosphate + S-Adenosyl-L-methionine <=> ATP + L-Methionine + H2O (R00177, EC 2.5.1.6). Catalysed by S-adenosylmethionine synthetase: metK (H2866_04750).
2) S-Adenosyl-L-methionine <=> S-Adenosylmethioninamine. S-Adenosyl-L-methionine + H+ <=> S-Adenosylmethioninamine + CO2 (R00178, EC 4.1.1.50). Catalysed by S-adenosylmethionine decarboxylase: speD (H2866_11315).
3) S-Adenosylmethioninamine <=> 5'-Methylthioadenosine. S-Adenosylmethioninamine + Putrescine <=> 5'-Methylthioadenosine + Spermidine (R01920, EC 2.5.1.16). Catalysed by spermidine synthase: speE (H2866_11320).
4) 5'-Methylthioadenosine <=> 5-Methylthio-D-ribose. 5'-Methylthioadenosine + H2O <=> Adenine + 5-Methylthio-D-ribose (R01401, EC 3.2.2.9). Catalysed by adenosylhomocysteine nucleosidase: mtnN (H2866_11490).
5) 5-Methylthio-D-ribose <=> S-Methyl-5-thio-D-ribose 1-phosphate. ATP + 5-Methylthio-D-ribose <=> ADP + S-Methyl-5-thio-D-ribose 1-phosphate (R04143, EC 2.7.1.100). Catalysed by 5-methylthioribose kinase: H2866_03225.
Alternative to steps 4-5: 5'-Methylthioadenosine <=> S-Methyl-5-thio-D-ribose 1-phosphate. 5'-Methylthioadenosine + Orthophosphate <=> Adenine + S-Methyl-5-thio-D-ribose 1-phosphate (R01402, EC 2.4.2.28). Catalysed by purine-nucleoside/S-methyl-5'-thioadenosine phosphorylase / adenosine deaminase: pgeF (H2866_11835).
6) S-Methyl-5-thio-D-ribose 1-phosphate <=> S-Methyl-5-thio-D-ribulose 1-phosphate (R04420, EC 5.3.1.23). Catalysed by methylthioribose-1-phosphate isomerase: mtnA (H2866_03230).
7) S-Methyl-5-thio-D-ribulose 1-phosphate <=> 2,3-Diketo-5-methylthiopentyl-1-phosphate. S-Methyl-5-thio-D-ribulose 1-phosphate <=> 2,3-Diketo-5-methylthiopentyl-1-phosphate + H2O (R07392, EC 4.2.1.109). Catalysed by methylthioribulose-1-phosphate dehydratase: H2866_03245.
8) 2,3-Diketo-5-methylthiopentyl-1-phosphate <=> 2-Hydroxy-3-keto-5-methylthiopentenyl-1-phosphate. Reaction R07393. No gene is listed for this step.
9) 2-Hydroxy-3-keto-5-methylthiopentenyl-1-phosphate <=> 1,2-Dihydroxy-5-(methylthio)pent-1-en-3-one. Reaction R07394. No gene is listed for this step.
Alternative to steps 8-9: 2,3-Diketo-5-methylthiopentyl-1-phosphate <=> 1,2-Dihydroxy-5-(methylthio)pent-1-en-3-one. 2,3-Diketo-5-methylthiopentyl-1-phosphate + H2O <=> 1,2-Dihydroxy-5-(methylthio)pent-1-en-3-one + Orthophosphate (R07395, EC 3.1.3.77). Catalysed by enolase-phosphatase E1: mtnC (H2866_03240).
10) 1,2-Dihydroxy-5-(methylthio)pent-1-en-3-one <=> 4-Methylthio-2-oxobutanoic acid. 1,2-Dihydroxy-5-(methylthio)pent-1-en-3-one + Oxygen <=> 4-Methylthio-2-oxobutanoic acid + Formate (R07364, EC 1.13.11.54). Catalysed by 1,2-dihydroxy-3-keto-5-methylthiopentene dioxygenase: H2866_03235.
11) 4-Methylthio-2-oxobutanoic acid <=> L-Methionine. 4-Methylthio-2-oxobutanoic acid + L-Glutamate <=> L-Methionine + 2-Oxoglutarate (R07396, EC 2.6.1.57). Catalysed by aromatic-amino-acid transaminase: H2866_09725.

Heme biosynthesis, plants and bacteria, glutamate => heme (module M00121, complete in this genome)
1) L-Glutamate <=> L-Glutamyl-tRNA(Glu). tRNA(Glu) + L-Glutamate + ATP <=> L-Glutamyl-tRNA(Glu) + Diphosphate + AMP (R05578, EC 6.1.1.17). Catalysed by glutamyl-tRNA synthetase: gltX (H2866_02020).
2) L-Glutamyl-tRNA(Glu) <=> (S)-4-Amino-5-oxopentanoate. L-Glutamyl-tRNA(Glu) + NADPH + H+ <=> (S)-4-Amino-5-oxopentanoate + tRNA(Glu) + NADP+ (R04109, EC 1.2.1.70). Catalysed by glutamyl-tRNA reductase: hemA (H2866_17315).
3) (S)-4-Amino-5-oxopentanoate <=> 5-Aminolevulinate. 5-Aminolevulinate <=> (S)-4-Amino-5-oxopentanoate (R02272, EC 5.4.3.8). Catalysed by glutamate-1-semialdehyde 2,1-aminomutase: hemL (H2866_11470).
4) 5-Aminolevulinate <=> Porphobilinogen. 2 5-Aminolevulinate <=> Porphobilinogen + 2 H2O (R00036, EC 4.2.1.24). Catalysed by porphobilinogen synthase: hemB (H2866_22385).
5) Porphobilinogen <=> Hydroxymethylbilane. 4 Porphobilinogen + H2O <=> Hydroxymethylbilane + 4 Ammonia (R00084, EC 2.5.1.61). Catalysed by hydroxymethylbilane synthase: hemC (H2866_08995).
6) Hydroxymethylbilane <=> Uroporphyrinogen III. Hydroxymethylbilane <=> Uroporphyrinogen III + H2O (R03165, EC 4.2.1.75). Catalysed by uroporphyrinogen-III synthase: hemD (H2866_08990).
7) Uroporphyrinogen III <=> Coproporphyrinogen III. Uroporphyrinogen III <=> Coproporphyrinogen III + 4 CO2 (R03197, EC 4.1.1.37). Catalysed by uroporphyrinogen decarboxylase: hemE (H2866_09490).
8) Coproporphyrinogen III <=> Protoporphyrinogen IX. Coproporphyrinogen III + Oxygen <=> Protoporphyrinogen IX + 2 CO2 + 2 H2O (R03220, EC 1.3.3.3). Catalysed by coproporphyrinogen III oxidase: hemF (H2866_02200). Alternatively: Coproporphyrinogen III + 2 S-Adenosyl-L-methionine <=> Protoporphyrinogen IX + 2 CO2 + 2 L-Methionine + 2 5'-Deoxyadenosine (R06895, EC 1.3.98.3). Catalysed by oxygen-independent coproporphyrinogen III oxidase: hemN (H2866_08255).
9) Protoporphyrinogen IX <=> Protoporphyrin. Protoporphyrinogen IX + 3 Quinone <=> Protoporphyrin + 3 Hydroquinone (R09489, EC 1.3.5.3). Catalysed by menaquinone-dependent protoporphyrinogen oxidase: hemG (H2866_09340).
10) Protoporphyrin <=> Heme. Protoporphyrin + Fe2+ <=> Heme + 2 H+ (R00310, EC 4.98.1.1). Catalysed by protoporphyrin/coproporphyrin ferrochelatase: hemH (H2866_12890).

Histidine biosynthesis, PRPP => histidine (module M00026, complete in this genome)
1) 5-Phospho-alpha-D-ribose 1-diphosphate <=> 1-(5-Phospho-D-ribosyl)-ATP. 1-(5-Phospho-D-ribosyl)-ATP + Diphosphate <=> ATP + 5-Phospho-alpha-D-ribose 1-diphosphate (R01071, EC 2.4.2.17). Catalysed by ATP phosphoribosyltransferase: hisG (H2866_20875).
2) 1-(5-Phospho-D-ribosyl)-ATP <=> Phosphoribosyl-AMP. 1-(5-Phospho-D-ribosyl)-ATP + H2O <=> Phosphoribosyl-AMP + Diphosphate (R04035, EC 3.6.1.31). Catalysed by phosphoribosyl-AMP cyclohydrolase / phosphoribosyl-ATP pyrophosphohydrolase: H2866_20910.
3) Phosphoribosyl-AMP <=> 5-(5-Phospho-D-ribosylaminoformimino)-1-(5-phosphoribosyl)-imidazole-4-carboxamide. Phosphoribosyl-AMP + H2O <=> 5-(5-Phospho-D-ribosylaminoformimino)-1-(5-phosphoribosyl)-imidazole-4-carboxamide (R04037, EC 3.5.4.19). Catalysed by phosphoribosyl-AMP cyclohydrolase / phosphoribosyl-ATP pyrophosphohydrolase: H2866_20910.
4) 5-(5-Phospho-D-ribosylaminoformimino)-1-(5-phosphoribosyl)-imidazole-4-carboxamide <=> N-(5'-Phospho-D-1'-ribulosylformimino)-5-amino-1-(5''-phospho-D-ribosyl)-4-imidazolecarboxamide (R04640, EC 5.3.1.16). Catalysed by phosphoribosylformimino-5-aminoimidazole carboxamide ribotide isomerase: hisA (H2866_20900).
5) N-(5'-Phospho-D-1'-ribulosylformimino)-5-amino-1-(5''-phospho-D-ribosyl)-4-imidazolecarboxamide <=> D-erythro-1-(Imidazol-4-yl)glycerol 3-phosphate. N-(5'-Phospho-D-1'-ribulosylformimino)-5-amino-1-(5''-phospho-D-ribosyl)-4-imidazolecarboxamide + L-Glutamine <=> D-erythro-1-(Imidazol-4-yl)glycerol 3-phosphate + 1-(5'-Phosphoribosyl)-5-amino-4-imidazolecarboxamide + L-Glutamate (R04558, EC 4.3.2.10). Catalysed by imidazole glycerol-phosphate synthase subunit HisF: hisF (H2866_20905); imidazole glycerol-phosphate synthase subunit HisH: hisH (H2866_20895).
6) D-erythro-1-(Imidazol-4-yl)glycerol 3-phosphate <=> 3-(Imidazol-4-yl)-2-oxopropyl phosphate. D-erythro-1-(Imidazol-4-yl)glycerol 3-phosphate <=> 3-(Imidazol-4-yl)-2-oxopropyl phosphate + H2O (R03457, EC 4.2.1.19). Catalysed by imidazoleglycerol-phosphate dehydratase / histidinol-phosphatase: hisB (H2866_20890).
7) 3-(Imidazol-4-yl)-2-oxopropyl phosphate <=> L-Histidinol phosphate. L-Histidinol phosphate + 2-Oxoglutarate <=> 3-(Imidazol-4-yl)-2-oxopropyl phosphate + L-Glutamate (R03243, EC 2.6.1.9). Catalysed by histidinol-phosphate aminotransferase: hisC (H2866_20885).
8) L-Histidinol phosphate <=> L-Histidinol. L-Histidinol phosphate + H2O <=> L-Histidinol + Orthophosphate (R03013, EC 3.1.3.15). Catalysed by imidazoleglycerol-phosphate dehydratase / histidinol-phosphatase: hisB.
9) L-Histidinol <=> L-Histidinal. L-Histidinol + NAD+ <=> L-Histidinal + NADH + H+ (R03012, EC 1.1.1.23). Catalysed by histidinol dehydrogenase: hisD (H2866_20880).
10) L-Histidinal <=> L-Histidine. L-Histidinal + H2O + NAD+ <=> L-Histidine + NADH + H+ (R01163, EC 1.1.1.23). Catalysed by histidinol dehydrogenase: hisD.

KDO2-lipid A biosynthesis, Raetz pathway, LpxL-LpxM type (module M00060, complete in this genome)
1) UDP-N-acetyl-alpha-D-glucosamine <=> UDP-3-O-(3-hydroxytetradecanoyl)-N-acetylglucosamine. (3R)-3-Hydroxytetradecanoyl-[acyl-carrier protein] + UDP-N-acetyl-alpha-D-glucosamine <=> Acyl-carrier protein + UDP-3-O-(3-hydroxytetradecanoyl)-N-acetylglucosamine (R04567, EC 2.3.1.129). Catalysed by UDP-N-acetylglucosamine acyltransferase: lpxA (H2866_03840), lpxA (H2866_22005).
2) UDP-3-O-(3-hydroxytetradecanoyl)-N-acetylglucosamine <=> UDP-3-O-(3-hydroxytetradecanoyl)-D-glucosamine. UDP-3-O-(3-hydroxytetradecanoyl)-N-acetylglucosamine + H2O <=> UDP-3-O-(3-hydroxytetradecanoyl)-D-glucosamine + Acetate (R04587, EC 3.5.1.108). Catalysed by UDP-3-O-[3-hydroxymyristoyl] N-acetylglucosamine deacetylase: lpxC (H2866_11190).
3) UDP-3-O-(3-hydroxytetradecanoyl)-D-glucosamine <=> UDP-2,3-bis(3-hydroxytetradecanoyl)glucosamine. UDP-3-O-(3-hydroxytetradecanoyl)-D-glucosamine + (3R)-3-Hydroxytetradecanoyl-[acyl-carrier protein] <=> UDP-2,3-bis(3-hydroxytetradecanoyl)glucosamine + Acyl-carrier protein (R04550, EC 2.3.1.191). Catalysed by UDP-3-O-[3-hydroxymyristoyl] glucosamine N-acyltransferase: lpxD (H2866_03850).
4) UDP-2,3-bis(3-hydroxytetradecanoyl)glucosamine <=> Lipid X. UDP-2,3-bis(3-hydroxytetradecanoyl)glucosamine + H2O <=> UMP + Lipid X (R04549, EC 3.6.1.54). Catalysed by UDP-2,3-diacylglucosamine hydrolase: lpxH (H2866_12985).
5) UDP-2,3-bis(3-hydroxytetradecanoyl)glucosamine + Lipid X <=> Lipid A disaccharide. UDP-2,3-bis(3-hydroxytetradecanoyl)glucosamine + Lipid X <=> UDP + Lipid A disaccharide (R04606, EC 2.4.1.182). Catalysed by lipid-A-disaccharide synthase: lpxB (H2866_03835).
6) Lipid A disaccharide <=> 2,3,2'3'-Tetrakis(3-hydroxytetradecanoyl)-D-glucosaminyl-1,6-beta-D-glucosamine 1,4'-bisphosphate. ATP + Lipid A disaccharide <=> ADP + 2,3,2'3'-Tetrakis(3-hydroxytetradecanoyl)-D-glucosaminyl-1,6-beta-D-glucosamine 1,4'-bisphosphate (R04657, EC 2.7.1.130). Catalysed by tetraacyldisaccharide 4'-kinase: lpxK (H2866_14600).
7) 2,3,2'3'-Tetrakis(3-hydroxytetradecanoyl)-D-glucosaminyl-1,6-beta-D-glucosamine 1,4'-bisphosphate <=> 3-Deoxy-D-manno-octulosonyl-lipid IV(A). 2,3,2'3'-Tetrakis(3-hydroxytetradecanoyl)-D-glucosaminyl-1,6-beta-D-glucosamine 1,4'-bisphosphate + CMP-3-deoxy-D-manno-octulosonate <=> 3-Deoxy-D-manno-octulosonyl-lipid IV(A) + CMP (R04658, EC 2.4.99.12). Catalysed by 3-deoxy-D-manno-octulosonic-acid transferase: waaA (H2866_08465).
8) 3-Deoxy-D-manno-octulosonyl-lipid IV(A) <=> KDO2-lipid IVA. 3-Deoxy-D-manno-octulosonyl-lipid IV(A) + CMP-3-deoxy-D-manno-octulosonate <=> KDO2-lipid IVA + CMP (R05074, EC 2.4.99.13). Catalysed by 3-deoxy-D-manno-octulosonic-acid transferase: waaA.
9) KDO2-lipid IVA <=> Lauroyl-KDO2-lipid IV(A). Dodecanoyl-[acyl-carrier protein] + KDO2-lipid IVA <=> Lauroyl-KDO2-lipid IV(A) + Acyl-carrier protein (R05146, EC 2.3.1.241). Catalysed by Kdo2-lipid IVA lauroyltransferase/acyltransferase: H2866_15195.
10) Lauroyl-KDO2-lipid IV(A) <=> KDO2-lipid A. Tetradecanoyl-[acp] + Lauroyl-KDO2-lipid IV(A) <=> KDO2-lipid A + Acyl-carrier protein (R05075, EC 2.3.1.243). Catalysed by lauroyl-Kdo2-lipid IVA myristoyltransferase: lpxM (H2866_17715).

Glycolysis (Embden-Meyerhof pathway), glucose => pyruvate (module M00001, complete in this genome)
1) alpha-D-Glucose <=> alpha-D-Glucose 6-phosphate. ATP + alpha-D-Glucose <=> ADP + alpha-D-Glucose 6-phosphate (R01786, EC 2.7.1.2). Catalysed by glucokinase: glk (H2866_01950).
2) alpha-D-Glucose 6-phosphate <=> D-Fructose 6-phosphate. Reaction R13199 (pgi), as in step 9 of module M00004.
3) D-Fructose 6-phosphate <=> D-Fructose 1,6-bisphosphate. ATP + D-Fructose 6-phosphate <=> ADP + D-Fructose 1,6-bisphosphate (R00756, EC 2.7.1.11). Catalysed by 6-phosphofructokinase 1: pfkA (H2866_08580).
4) D-Fructose 1,6-bisphosphate <=> Glycerone phosphate + D-Glyceraldehyde 3-phosphate (R01068, EC 4.1.2.13). Catalysed by fructose-bisphosphate aldolase, class II: fbaA (H2866_04720).
5) Glycerone phosphate <=> D-Glyceraldehyde 3-phosphate. D-Glyceraldehyde 3-phosphate <=> Glycerone phosphate (R01015, EC 5.3.1.1). Catalysed by triosephosphate isomerase (TIM): H2866_02230, tpiA (H2866_08590).
6) D-Glyceraldehyde 3-phosphate <=> 3-Phospho-D-glyceroyl phosphate. D-Glyceraldehyde 3-phosphate + Orthophosphate + NAD+ <=> 3-Phospho-D-glyceroyl phosphate + NADH + H+ (R01061, EC 1.2.1.12). Catalysed by glyceraldehyde 3-phosphate dehydrogenase (phosphorylating): gapA (H2866_18170).
7) 3-Phospho-D-glyceroyl phosphate <=> 3-Phospho-D-glycerate. ATP + 3-Phospho-D-glycerate <=> ADP + 3-Phospho-D-glyceroyl phosphate (R01512, EC 2.7.2.3). Catalysed by phosphoglycerate kinase: pgk (H2866_04725).
8) 3-Phospho-D-glycerate <=> 2-Phospho-D-glycerate. 2-Phospho-D-glycerate <=> 3-Phospho-D-glycerate (R01518, EC 5.4.2.11). Catalysed by 2,3-bisphosphoglycerate-dependent phosphoglycerate mutase: gpmA (H2866_13660); 2,3-bisphosphoglycerate-dependent phosphoglycerate mutase: gpmB (H2866_10820).
9) 2-Phospho-D-glycerate <=> Phosphoenolpyruvate. 2-Phospho-D-glycerate <=> Phosphoenolpyruvate + H2O (R00658, EC 4.2.1.11). Catalysed by enolase 1/2/3: eno (H2866_11575).
10) Phosphoenolpyruvate <=> Pyruvate. ATP + Pyruvate <=> ADP + Phosphoenolpyruvate (R00200, EC 2.7.1.40). Catalysed by pyruvate kinase: pykF (H2866_16050), pyk (H2866_17720).

Lysine biosynthesis, succinyl-DAP pathway, aspartate => lysine (module M00016, complete in this genome)
1) L-Aspartate <=> 4-Phospho-L-aspartate. ATP + L-Aspartate <=> ADP + 4-Phospho-L-aspartate (R00480, EC 2.7.2.4). Catalysed by aspartate kinase: lysC (H2866_09625); bifunctional aspartokinase / homoserine dehydrogenase 1: thrA (H2866_10850); bifunctional aspartokinase / homoserine dehydrogenase 2: H2866_08670.
2) 4-Phospho-L-aspartate <=> L-Aspartate 4-semialdehyde. L-Aspartate 4-semialdehyde + Orthophosphate + NADP+ <=> 4-Phospho-L-aspartate + NADPH + H+ (R02291, EC 1.2.1.11). Catalysed by aspartate-semialdehyde dehydrogenase: asd (H2866_07010).
3) L-Aspartate 4-semialdehyde <=> (2S,4S)-4-Hydroxy-2,3,4,5-tetrahydrodipicolinate. L-Aspartate 4-semialdehyde + Pyruvate <=> (2S,4S)-4-Hydroxy-2,3,4,5-tetrahydrodipicolinate + H2O (R10147, EC 4.3.3.7). Catalysed by 4-hydroxy-tetrahydrodipicolinate synthase: dapA (H2866_02355), H2866_06960, dapA (H2866_16190).
4) (2S,4S)-4-Hydroxy-2,3,4,5-tetrahydrodipicolinate <=> 2,3,4,5-Tetrahydrodipicolinate. 2,3,4,5-Tetrahydrodipicolinate + NAD+ + H2O <=> (2S,4S)-4-Hydroxy-2,3,4,5-tetrahydrodipicolinate + NADH + H+ (R04198, EC 1.17.1.8). Catalysed by 4-hydroxy-tetrahydrodipicolinate reductase: dapB (H2866_10950). Alternatively: 2,3,4,5-Tetrahydrodipicolinate + NADP+ + H2O <=> (2S,4S)-4-Hydroxy-2,3,4,5-tetrahydrodipicolinate + NADPH + H+ (R04199, EC 1.17.1.8). Catalysed by 4-hydroxy-tetrahydrodipicolinate reductase: dapB.
5) 2,3,4,5-Tetrahydrodipicolinate <=> N-Succinyl-2-L-amino-6-oxoheptanedioate. Succinyl-CoA + 2,3,4,5-Tetrahydrodipicolinate + H2O <=> CoA + N-Succinyl-2-L-amino-6-oxoheptanedioate (R04365, EC 2.3.1.117). Catalysed by 2,3,4,5-tetrahydropyridine-2,6-dicarboxylate N-succinyltransferase: dapD (H2866_03915).
6) N-Succinyl-2-L-amino-6-oxoheptanedioate <=> N-Succinyl-LL-2,6-diaminoheptanedioate. N-Succinyl-LL-2,6-diaminoheptanedioate + 2-Oxoglutarate <=> N-Succinyl-2-L-amino-6-oxoheptanedioate + L-Glutamate (R04475, EC 2.6.1.17). Catalysed by acetylornithine/N-succinyldiaminopimelate aminotransferase: H2866_06735.
7) N-Succinyl-LL-2,6-diaminoheptanedioate <=> LL-2,6-Diaminoheptanedioate. N-Succinyl-LL-2,6-diaminoheptanedioate + H2O <=> Succinate + LL-2,6-Diaminoheptanedioate (R02734, EC 3.5.1.18). Catalysed by succinyl-diaminopimelate desuccinylase: dapE (H2866_02305), H2866_20135, H2866_22125, H2866_22260.
8) LL-2,6-Diaminoheptanedioate <=> meso-2,6-Diaminoheptanedioate (R02735, EC 5.1.1.7). Catalysed by diaminopimelate epimerase: dapF (H2866_09010), dapF (H2866_22435).
9) meso-2,6-Diaminoheptanedioate <=> L-Lysine. meso-2,6-Diaminoheptanedioate <=> L-Lysine + CO2 (R00451, EC 4.1.1.20). Catalysed by diaminopimelate decarboxylase: lysA (H2866_04155).

Methionine biosynthesis, aspartate => homoserine => methionine (module M00017, complete in this genome)
1) L-Aspartate <=> 4-Phospho-L-aspartate. Reaction R00480 (lysC, thrA, H2866_08670), as in step 1 of module M00016.
2) 4-Phospho-L-aspartate <=> L-Aspartate 4-semialdehyde. Reaction R02291 (asd), as in step 2 of module M00016.
3) L-Aspartate 4-semialdehyde <=> L-Homoserine. L-Homoserine + NAD+ <=> L-Aspartate 4-semialdehyde + NADH + H+ (R01773, EC 1.1.1.3). Catalysed by bifunctional aspartokinase / homoserine dehydrogenase 1: thrA; bifunctional aspartokinase / homoserine dehydrogenase 2: H2866_08670. Alternatively: L-Homoserine + NADP+ <=> L-Aspartate 4-semialdehyde + NADPH + H+ (R01775, EC 1.1.1.3). Catalysed by bifunctional aspartokinase / homoserine dehydrogenase 1: thrA; bifunctional aspartokinase / homoserine dehydrogenase 2: H2866_08670.
4) L-Homoserine <=> O-Succinyl-L-homoserine. Succinyl-CoA + L-Homoserine <=> CoA + O-Succinyl-L-homoserine (R01777, EC 2.3.1.46). Catalysed by homoserine O-acetyltransferase/O-succinyltransferase: H2866_16915; homoserine O-succinyltransferase/O-acetyltransferase: metA (H2866_09550).
5) O-Succinyl-L-homoserine <=> L-Cystathionine. O-Succinyl-L-homoserine + L-Cysteine <=> L-Cystathionine + Succinate (R03260, EC 2.5.1.48). Catalysed by cystathionine gamma-synthase: metB (H2866_08665).
6) From the product of step 3: L-Homoserine <=> O-Phospho-L-homoserine. ATP + L-Homoserine <=> ADP + O-Phospho-L-homoserine (R01771, EC 2.7.1.39). Catalysed by homoserine kinase: thrB (H2866_10855).
7) O-Phospho-L-homoserine <=> L-Cystathionine. Reaction R13363. No gene is listed for this step.
8) L-Cystathionine <=> L-Homocysteine. L-Cystathionine + H2O <=> L-Homocysteine + Ammonia + Pyruvate (R01286, EC 4.4.1.13). Catalysed by cysteine-S-conjugate beta-lyase: metC (H2866_05200), metC (H2866_18260); cysteine-S-conjugate beta-lyase: H2866_17425, H2866_18385, H2866_19675.
9) L-Homocysteine <=> L-Methionine. 5-Methyltetrahydrofolate + L-Homocysteine <=> Tetrahydrofolate + L-Methionine (R00946, EC 2.1.1.13). Catalysed by 5-methyltetrahydrofolate--homocysteine methyltransferase: metH (H2866_09575). Alternatively: 5-Methyltetrahydropteroyltri-L-glutamate + L-Homocysteine <=> Tetrahydropteroyltri-L-glutamate + L-Methionine (R04405, EC 2.1.1.14). Catalysed by 5-methyltetrahydropteroyltriglutamate--homocysteine methyltransferase: H2866_00860, metE (H2866_09225).

Riboflavin biosynthesis, plants and bacteria, GTP => riboflavin/FMN/FAD (module M00125, complete in this genome)
1) GTP <=> 2,5-Diamino-6-(5-phospho-D-ribosylamino)pyrimidin-4(3H)-one. GTP + 4 H2O <=> Formate + 2,5-Diamino-6-(5-phospho-D-ribosylamino)pyrimidin-4(3H)-one + 2 Orthophosphate (R00425, EC 3.5.4.25). Catalysed by GTP cyclohydrolase II: ribA (H2866_16505).
2) 2,5-Diamino-6-(5-phospho-D-ribosylamino)pyrimidin-4(3H)-one <=> 5-Amino-6-(5'-phosphoribosylamino)uracil. 2,5-Diamino-6-(5-phospho-D-ribosylamino)pyrimidin-4(3H)-one + H2O <=> 5-Amino-6-(5'-phosphoribosylamino)uracil + Ammonia (R03459, EC 3.5.4.26). Catalysed by diaminohydroxyphosphoribosylaminopyrimidine deaminase / 5-amino-6-(5-phosphoribosylamino)uracil reductase: ribD (H2866_12510).
3) 5-Amino-6-(5'-phosphoribosylamino)uracil <=> 5-Amino-6-(5'-phospho-D-ribitylamino)uracil. 5-Amino-6-(5'-phospho-D-ribitylamino)uracil + NADP+ <=> 5-Amino-6-(5'-phosphoribosylamino)uracil + NADPH + H+ (R03458, EC 1.1.1.193). Catalysed by diaminohydroxyphosphoribosylaminopyrimidine deaminase / 5-amino-6-(5-phosphoribosylamino)uracil reductase: ribD.
4) 5-Amino-6-(5'-phospho-D-ribitylamino)uracil <=> 5-Amino-6-(1-D-ribitylamino)uracil. 5-Amino-6-(5'-phospho-D-ribitylamino)uracil + H2O <=> 5-Amino-6-(1-D-ribitylamino)uracil + Orthophosphate (R07280, EC 3.1.3.104). Catalysed by FMN hydrolase / 5-amino-6-(5-phospho-D-ribitylamino)uracil phosphatase: H2866_07155; FMN hydrolase / 5-amino-6-(5-phospho-D-ribitylamino)uracil phosphatase: yigB (H2866_09025).
5) New starting compound: D-Ribulose 5-phosphate <=> L-3,4-Dihydroxybutan-2-one 4-phosphate. D-Ribulose 5-phosphate <=> L-3,4-Dihydroxybutan-2-one 4-phosphate + Formate (R07281, EC 4.1.99.12). Catalysed by 3,4-dihydroxy 2-butanone 4-phosphate synthase: ribB (H2866_05295).
6) 5-Amino-6-(1-D-ribitylamino)uracil + L-3,4-Dihydroxybutan-2-one 4-phosphate <=> 6,7-Dimethyl-8-(D-ribityl)lumazine. 5-Amino-6-(1-D-ribitylamino)uracil + L-3,4-Dihydroxybutan-2-one 4-phosphate <=> 6,7-Dimethyl-8-(D-ribityl)lumazine + 2 H2O + Orthophosphate (R04457, EC 2.5.1.78). Catalysed by 6,7-dimethyl-8-ribityllumazine synthase: ribE (H2866_12515), H2866_13075.
7) 6,7-Dimethyl-8-(D-ribityl)lumazine <=> Riboflavin. 2 6,7-Dimethyl-8-(D-ribityl)lumazine <=> Riboflavin + 5-Amino-6-(1-D-ribitylamino)uracil (R00066, EC 2.5.1.9). Catalysed by riboflavin synthase: H2866_16070.
8) Riboflavin <=> FMN. ATP + Riboflavin <=> ADP + FMN (R00549, EC 2.7.1.26). Catalysed by riboflavin kinase / FMN adenylyltransferase: ribF (H2866_10915).
9) FMN <=> FAD. ATP + FMN <=> Diphosphate + FAD (R00161, EC 2.7.7.2). Catalysed by riboflavin kinase / FMN adenylyltransferase: ribF.

Ubiquinone biosynthesis, prokaryotes, chorismate (+ polyprenyl-PP) => ubiquinol (module M00117, complete in this genome)
1) Chorismate <=> 4-Hydroxybenzoate. 4-Hydroxybenzoate + Pyruvate <=> Chorismate (R01302, EC 4.1.3.40). Catalysed by chorismate lyase: ubiC (H2866_09640).
2) 4-Hydroxybenzoate + all-trans-Polyprenyl diphosphate <=> 4-Hydroxy-3-polyprenylbenzoate. all-trans-Polyprenyl diphosphate + 4-Hydroxybenzoate <=> 4-Hydroxy-3-polyprenylbenzoate + Diphosphate (R05000, EC 2.5.1.39). Catalysed by 4-hydroxybenzoate polyprenyltransferase: ubiA (H2866_09645).
3) 4-Hydroxy-3-polyprenylbenzoate <=> 2-Polyprenylphenol. 2-Polyprenylphenol + CO2 <=> 4-Hydroxy-3-polyprenylbenzoate (R04985, EC 4.1.1.98). Catalysed by 4-hydroxy-3-polyprenylbenzoate decarboxylase: ubiD (H2866_09305); flavin prenyltransferase: H2866_00935, H2866_01635, H2866_05695.
